AGORA2 Helicobacter pylori 98 10: Biotin metabolism
Organism: Helicobacter pylori 98 10
8 reactions and 7 genes.
Reactions are grouped by the subsystem they have in other AGORA2 strains.

- L-alanine + H+ + Pimeloyl-CoA ⇌ 8-Amino-7-oxononanoate + CO2 + CoA in the cytoplasm. 8-amino-7-oxononanoate synthase (EC 2.3.1.47), no gene assigned.
- 8-Amino-7-oxononanoate + S-Adenosyl-L-methionine ⇌ S-Adenosyl-4-methylthio-2-oxobutanoate + 7,8-Diaminononanoate in the cytoplasm. adenosylmethionine-8-amino-7-oxononanoate transaminase (EC 2.6.1.62), encoded by 544405.3.725.peg.
- ATP + CO2 + 7,8-Diaminononanoate → ADP + Dethiobiotin + 3 H+ + phosphate in the cytoplasm. dethiobiotin synthase (EC 6.3.3.3), encoded by 544405.3.1344.peg.
- S-Adenosyl-L-methionine + Dethiobiotin + Sulfur → Biotin + 5-Deoxyadenosine + H+ + L-methionine in the cytoplasm. Biotin synthase (EC 2.8.1.6), encoded by 544405.3.1352.peg.
- d-biotin d-sulfoxide + H+ + NADH → Biotin + H2O + NAD+ in the cytoplasm. Biotin sulfoxide reductase (EC 1.-.-.-), encoded by HP9810_RS07450.
- d-biotin d-sulfoxide + H+ + NADPH → Biotin + H2O + NADP+ in the cytoplasm. Biotin sulfoxide reductase (EC 1.-.-.-), encoded by HP9810_RS07450.
- Holocarboxylase (biotin covalent bound to Lys residue of apoC) + ATP + Bicarbonate → ADP + Carboxybiotin-carboxyl-carrier protein + H+ + phosphate in the cytoplasm. biotin-carboxyl-carrier-protein:carbon-dioxide ligase (ADP-forming), encoded by HP9810_RS08125 and unknown genes and HP9810_RS08120.
- S-Adenosyl-L-methionine + Malonyl-CoA → S-Adenosyl-L-homocysteine + Malonyl-CoA methyl ester in the cytoplasm. Malonyl-CoA methyltransferase BioC (EC 2.1.1.197), encoded by 544405.3.340_2.peg.

Genes: 544405.3.725.peg, HP9810_RS07450, HP9810_RS08125, HP9810_RS08120, 544405.3.1352.peg, 544405.3.1344.peg, 544405.3.340_2.peg